iML1515 merged with rp_004_0005 (brsynth/dAMN-main-release): Metabolite Repair
Organism: Escherichia coli str. K-12 substr. MG1655
10 reactions and 2 genes.
The model file names no subsystems; reactions are grouped by the subsystem or pathway that their identifiers have in BiGG, VMH, KEGG or MetaCyc, so a group may be only a fragment of its pathway.

1. NADH hydratase
   H2O + NADH => (R)-NADHX  (cytosol)
   Genes: gapA [b1779] (can also be spontaneous)

2. NADHX epimerase
   (R)-NADHX => Adenosine 5'-(3-{5-[(2S)-5-carbamoyl-2-hydroxy-3,4-dihydropyridin-1-yl]-5-deoxy-?-D-ribofuranosyl} dihydrogen diphosphate)  (cytosol)

3. NADHX dehydratase
   ADP + Adenosine 5'-(3-{5-[(2S)-5-carbamoyl-2-hydroxy-3,4-dihydropyridin-1-yl]-5-deoxy-?-D-ribofuranosyl} dihydrogen diphosphate) => AMP + H+ + NADH + Phosphate  (cytosol)
   Genes: nnr [b4167]

4. NADHX epimerase
   Adenosine 5'-(3-{5-[(2S)-5-carbamoyl-2-hydroxy-3,4-dihydropyridin-1-yl]-5-deoxy-?-D-ribofuranosyl} dihydrogen diphosphate) => (R)-NADHX  (cytosol)
   Genes: nnr [b4167]

5. NADPH hydratase
   H2O + NADPH => (R)-NADPHX  (cytosol)
   Genes: gapA [b1779] (can also be spontaneous)

6. NADPHX epimerase
   (R)-NADPHX => (S)-NADPHX  (cytosol)
   Genes: nnr [b4167]

7. NADPHX dehydratase
   ADP + (S)-NADPHX => AMP + H+ + NADPH + Phosphate  (cytosol)
   Genes: nnr [b4167]

8. NADPHX epimerase
   (S)-NADPHX => (R)-NADPHX  (cytosol)

9. NADPH hydratase
   H2O + NADPH => (S)-NADPHX  (cytosol)
   Genes: gapA [b1779] (can also be spontaneous)

10. NADH hydratase
   H2O + NADH => Adenosine 5'-(3-{5-[(2S)-5-carbamoyl-2-hydroxy-3,4-dihydropyridin-1-yl]-5-deoxy-?-D-ribofuranosyl} dihydrogen diphosphate)  (cytosol)
   Genes: gapA [b1779] (can also be spontaneous)

Genes: nnr, gapA